Organism: Homo sapiens
Category: Metabolic

## Description
A triglyceride (TG, triacylglycerol, TAG, or triacylglyceride) is an ester derived from glycerol and three fatty acids. Triglycerides are the main constituents of body fat in humans and other animals, as well as vegetable fat. They are also present in the blood to enable the bidirectional transference of adipose fat and blood glucose from the liver, and are a major component of human skin oils. (Wikipedia) De novo biosynthesis of triglycerides is also known as the phosphatidic acid pathway, and it is mainly associated with the liver and adipose tissue. All membrane-localized enzymes are coloured dark green in the image. First, dihydroxyacetone phosphate (or glycerone phosphate) from glycolysis is used by the cytosolic enzyme glycerol-3-phosphate dehydrogenase [NAD(+)] to synthesize sn-glycerol 3-phosphate. Second, the mitochondrial outer membrane enzyme glycerol-3-phosphate acyltransferase esterifies an acyl-group to the sn-1 position of sn-glycerol 3-phosphate to form 1-acyl-sn-glycerol 3-phosphate (lysophosphatidic acid or LPA). The next three steps are localized to the endoplasmic reticulum membrane. The enzyme 1-acyl-sn-glycerol-3-phosphate acyltransferase converts LPA into phosphatidic acid (1,2-diacyl-sn-glycerol 3-phosphate) by esterifying an acyl-group to the sn-2 position of the glycerol backbone. Next, magnesium-dependent phosphatidate phosphatase catalyzes the conversion of phosphatidic acid into diacylglycerol. Last, the enzyme diacylglycerol O-acyltransferase synthesizes triacylglycerol from diacylglycerol and a fatty acyl-CoA.

## Reactions
1. NADH + Dihydroxyacetone phosphate + Hydrogen Ion => NAD + Glycerol 3-phosphate; enzyme: Glycerol-3-phosphate dehydrogenase [NAD(+)], cytoplasmic (GPD1)
2. Heneicosanoyl-CoA + Glycerol 3-phosphate => Coenzyme A + LPA(21:0/0:0); enzyme: Glycerol-3-phosphate acyltransferase 1, mitochondrial (GPAM)
3. LPA(21:0/0:0) + Isoheptadecanoyl-CoA => Coenzyme A + PA(21:0/i-17:0); enzyme: 1-acyl-sn-glycerol-3-phosphate acyltransferase alpha (AGPAT1)
4. Water + PA(21:0/i-17:0) => DG(21:0/i-17:0/0:0) + Phosphate; enzyme: Phosphatidate phosphatase LPIN1 (LPIN1)
5. DG(21:0/i-17:0/0:0) + Isoeicosanoyl-CoA => Coenzyme A + TG(21:0/i-17:0/i-20:0); enzyme: Diacylglycerol O-acyltransferase 1 (DGAT1)

## Linked pathways
Glycolysis via Dihydroxyacetone phosphate

## Proteins
Glycerol-3-phosphate acyltransferase 1, mitochondrial (GPAM, Q9HCL2); Glycerol-3-phosphate dehydrogenase [NAD(+)], cytoplasmic (GPD1, P21695); 1-acyl-sn-glycerol-3-phosphate acyltransferase alpha (AGPAT1, Q99943); Diacylglycerol O-acyltransferase 1 (DGAT1, O75907); Phosphatidate phosphatase LPIN1 (LPIN1, Q14693)

## Metabolites
Coenzyme A; DG(21:0/i-17:0/0:0); Dihydroxyacetone phosphate; Glycerol 3-phosphate; Heneicosanoyl-CoA; Hydrogen Ion; Isoeicosanoyl-CoA; Isoheptadecanoyl-CoA; LPA(21:0/0:0); NAD; NADH; PA(21:0/i-17:0); Phosphate; TG(21:0/i-17:0/i-20:0); Water

## References
PMID 18238778, PMID 21873652, PMID 16214399, PMID 8944226, PMID 24549054, PMID 7772607, PMID 14702039, PMID 17974005

Pathway: De Novo Triacylglycerol Biosynthesis TG(21:0/i-17:0/i-20:0) (SMP0035833, PW036735)